map00720 in Lactiplantibacillus plantarum WCFS1
Subsystem of AU2 (SystemsBioinformatics/pub-data), a genome-scale metabolic model of Lactiplantibacillus plantarum WCFS1. It holds 8 reactions and 19 genes.

1. Acetyl-CoA carboxylase, EC 6.4.1.2
   Acetyl-CoA + ATP C10H12N5O13P3 + Bicarbonate => Phosphate + H+ + ADP C10H12N5O10P2 + Malonyl CoA C24H33N7O19P3S  (cytosol)
   Genes: lp_1678 and lp_0337 and lp_1679 and lp_1676 and lp_1680

2. Formate-tetrahydrofolate ligase, EC 6.3.4.3
   Formate + 5,6,7,8-Tetrahydrofolate + ATP C10H12N5O13P3 => 10-Formyltetrahydrofolate + ADP C10H12N5O10P2 + Phosphate  (cytosol)
   Genes: lp_1779

3. Methenyltetrahydrofolate cyclohydrolase, EC 1.5.1.15, 3.5.4.9
   H2O + 5,10-Methenyltetrahydrofolate <=> 10-Formyltetrahydrofolate + H+  (cytosol)
   Genes: lp_1599

4. Succinate dehydrogenase, EC 1.3.5.1
   FAD + Succinate <=> Fumarate + FADH2  (cytosol)
   Genes: (lp_2733) or (lp_0952) or (lp_0055) or (lp_2732) or (lp_3491) or (lp_1425) or (lp_1424)

5. Methylenetetrahydrofolate dehydrogenase (NADP), EC 1.5.1.5
   5,10-Methylenetetrahydrofolate + NADP+ <=> NADPH + 5,10-Methenyltetrahydrofolate  (cytosol)
   Genes: lp_1599

6. Phosphotransacetylase, EC 2.3.1.8
   Acetyl-CoA + Phosphate <=> CoA + Acetyl phosphate  (cytosol)
   Genes: lp_0807

7. Acetate kinase, EC 2.7.2.1, 2.7.2.15
   ATP C10H12N5O13P3 + Acetate <=> Acetyl phosphate + ADP C10H12N5O10P2  (cytosol)
   Genes: (lp_0210) or (lp_2242) or (lp_0310)

8. Pyruvate carboxylase, EC 6.4.1.1
   Pyruvate + ATP C10H12N5O13P3 + Bicarbonate => Phosphate + ADP C10H12N5O10P2 + H+ + Oxaloacetate  (cytosol)
   Genes: lp_2136